Pseudomonas_E_iridis_S37_bc32_testmultiplegenomes (TheMEMOLab/SalmonMicrobialGenomeAtlas_SMGA): Tyrosine metabolism
Organism: an organism or community that the file does not name
8 reactions and 18 genes.

1. Fumarylacetoacetase, EC 3.7.1.2
   4-fumarylacetoacetate(2-) + H2O => Acetoacetate + Fumarate + H+  (cytosol)
   Genes: Pseudomonas_E_iridis_S37_bc32__testmultiplegenomes.RAST.CDS.4010 or Pseudomonas_E_iridis_S37_bc32__testmultiplegenomes.RAST.CDS.5334

2. Arogenate dehydrogenase (NAD+)
   L-Arogenate + NAD+ <=> CO2 + NADH + L-tyrosine  (cytosol)
   Genes: Pseudomonas_E_iridis_S37_bc32__testmultiplegenomes.RAST.CDS.907

3. Tyrosine Transaminase, EC 2.6.1.1, 2.6.1.5, 2.6.1.57
   2-Oxoglutarate + L-tyrosine <=> 3-(4-hydroxyphenyl)pyruvate + L-glutamate  (cytosol)
   Genes: (Pseudomonas_E_iridis_S37_bc32__testmultiplegenomes.RAST.CDS.2995 or Pseudomonas_E_iridis_S37_bc32__testmultiplegenomes.RAST.CDS.3426) or Pseudomonas_E_iridis_S37_bc32__testmultiplegenomes.RAST.CDS.2995 or Pseudomonas_E_iridis_S37_bc32__testmultiplegenomes.RAST.CDS.2995 or (Pseudomonas_E_iridis_S37_bc32__testmultiplegenomes.RAST.CDS.1713 or Pseudomonas_E_iridis_S37_bc32__testmultiplegenomes.RAST.CDS.4984 or Pseudomonas_E_iridis_S37_bc32__testmultiplegenomes.RAST.CDS.4983 or Pseudomonas_E_iridis_S37_bc32__testmultiplegenomes.RAST.CDS.5054 or Pseudomonas_E_iridis_S37_bc32__testmultiplegenomes.RAST.CDS.3118 or Pseudomonas_E_iridis_S37_bc32__testmultiplegenomes.RAST.CDS.1879 or Pseudomonas_E_iridis_S37_bc32__testmultiplegenomes.RAST.CDS.3426 or Pseudomonas_E_iridis_S37_bc32__testmultiplegenomes.RAST.CDS.1447) or (Pseudomonas_E_iridis_S37_bc32__testmultiplegenomes.RAST.CDS.906 and Pseudomonas_E_iridis_S37_bc32__testmultiplegenomes.RAST.CDS.4050)

4. 4-Hydroxyphenylpyruvate:Oxygen Oxidoreductase, EC 1.13.11.27
   3-(4-hydroxyphenyl)pyruvate + O2 => CO2 + homogentisate  (cytosol)
   Genes: Pseudomonas_E_iridis_S37_bc32__testmultiplegenomes.RAST.CDS.1871 or Pseudomonas_E_iridis_S37_bc32__testmultiplegenomes.RAST.CDS.15

5. Homogentisate:Oxygen 1, 2-Oxidoreductase (Decyclizing), EC 1.13.11.5
   homogentisate + O2 => 4-maleylacetoacetate + H+  (cytosol)
   Genes: Pseudomonas_E_iridis_S37_bc32__testmultiplegenomes.RAST.CDS.4011

6. prephenate dehydrogenase, EC 1.3.1.12
   NAD+ + Prephenate => 3-(4-hydroxyphenyl)pyruvate + CO2 + NADH  (cytosol)
   Genes: Pseudomonas_E_iridis_S37_bc32__testmultiplegenomes.RAST.CDS.907 or Pseudomonas_E_iridis_S37_bc32__testmultiplegenomes.RAST.CDS.907

7. PrephenateNADP+ oxidoreductase(decarboxylating), EC 1.3.1.13
   NADP+ + Prephenate => 3-(4-hydroxyphenyl)pyruvate + CO2 + NADPH  (cytosol)
   Genes: Pseudomonas_E_iridis_S37_bc32__testmultiplegenomes.RAST.CDS.907

8. S-Formylglutathione Hydralase
   S-formylglutathionate(1-) + H2O => Formate + Reduced glutathione + H+  (cytosol)
   Genes: Pseudomonas_E_iridis_S37_bc32__testmultiplegenomes.RAST.CDS.3779